Valine, leucine and isoleucine degradation in an organism or community that the file does not name
Subsystem of CP058975 (sDiegoMart/coralme), a genome-scale metabolic model of an organism or community that the file does not name. It holds 10 reactions and 8 genes.
The model file names no subsystems; reactions are grouped by the subsystem or pathway that their identifiers have in BiGG, VMH, KEGG or MetaCyc, so a group may be only a fragment of its pathway.

1. 2-oxoisovalerate dehydrogenase (acylating; 4-methyl-2-oxopentaoate), EC 1.2.1.-, 1.2.1.25, 1.2.4.4, 1.8.1.4, 2.3.1.168
   Nicotinamide adenine dinucleotide + Coenzyme A + 4-Methyl-2-oxopentanoate => Nicotinamide adenine dinucleotide - reduced + CO2 + Isovaleryl-CoA  (cytosol)
   Genes: G_PA14_35530 [HXW90_19710] and G_PA14_35520 [HXW90_19715] and G_PA14_35500 [HXW90_19720] and G_PA14_35490 [HXW90_19725]

2. 2-oxoisovalerate dehydrogenase (acylating; 3-methyl-2-oxobutanoate), EC 1.2.1.25, 1.2.4.4, 1.8.1.4, 2.3.1.168
   Nicotinamide adenine dinucleotide + Coenzyme A + 3-Methyl-2-oxobutanoate => Nicotinamide adenine dinucleotide - reduced + CO2 + Isobutyryl-CoA  (cytosol)
   Genes: G_PA14_35530 [HXW90_19710] and G_PA14_35520 [HXW90_19715] and G_PA14_35500 [HXW90_19720] and G_PA14_35490 [HXW90_19725]

3. 2-oxoisovalerate dehydrogenase (acylating; 3-methyl-2-oxopentanoate), EC 1.2.1.-, 1.2.1.25, 1.2.4.4, 1.8.1.4, 2.3.1.168
   Nicotinamide adenine dinucleotide + Coenzyme A + (S)-3-Methyl-2-oxopentanoate => Nicotinamide adenine dinucleotide - reduced + CO2 + 2-Methylbutanoyl-CoA  (cytosol)
   Genes: G_PA14_35530 [HXW90_19710] and G_PA14_35520 [HXW90_19715] and G_PA14_35500 [HXW90_19720] and G_PA14_35490 [HXW90_19725]

4. 2-oxoisovalerate dehydrogenase (acylating; 3-methyl-2-oxopentanoate), EC 1.3.99.3, 1.3.8.7
   Flavin adenine dinucleotide oxidized + 2-Methylbutanoyl-CoA => Flavin adenine dinucleotide reduced + Trans-2-Methylbut-2-enoyl-CoA  (cytosol)
   Genes: G_PA14_52900 [HXW90_16630]

5. 2 Methylprop 2 enoyl CoA  2 Methylbut 2 enoyl CoA, EC 4.2.1.17
   H2O + Trans-2-Methylbut-2-enoyl-CoA <=> (S)-3-Hydroxy-2-methylbutyryl-CoA  (cytosol)

6. 3 hydroxyacyl CoA dehydrogenase  2 Methylacetoacetyl CoA, EC 1.1.1.178, 1.1.1.35
   Nicotinamide adenine dinucleotide + (S)-3-Hydroxy-2-methylbutyryl-CoA <=> H+ + Nicotinamide adenine dinucleotide - reduced + 2-Methyl-3-acetoacetyl-CoA  (cytosol)

7. 2-Methylacetyl-CoA thiolase, EC 2.3.1.16, 2.3.1.9
   Coenzyme A + 2-Methyl-3-acetoacetyl-CoA => Acetyl-CoA + Propanoyl-CoA  (cytosol)

8. Methylcrotonoyl-CoA carboxylase, EC 6.4.1.4
   ATP + Bicarbonate + 3-Methylbut-2-enoyl-CoA => ADP + Phosphate + H+ + 3-Methylglutaconyl-CoA  (cytosol)
   Genes: G_PA14_38460 [HXW90_19205] and G_PA14_38480 [HXW90_19215]

9. Methylglutaconyl-CoA hydratase, EC 4.2.1.18
   H2O + 3-Methylglutaconyl-CoA => Hydroxymethylglutaryl CoA  (cytosol)
   Genes: G_PA14_38470 [HXW90_19210]

10. 3-hydroxyacyl-CoA dehydratase (3-hydroxyisobutyryl-CoA) (mitochondria), EC 4.2.1.17
   H2O + 2-Methylprop-2-enoyl-CoA => (S)-3-Hydroxyisobutyryl-CoA  (cytosol)

Genes: G_PA14_35530, G_PA14_35520, G_PA14_35500, G_PA14_35490, G_PA14_38470, G_PA14_52900, G_PA14_38460, G_PA14_38480